One subsystem of SRR9206002.asm1 (Gibbons-Lab/2021_microbiome_course_data), a genome-scale metabolic model of an organism or community that the file does not name: 15 reactions and 8 genes.
The model file names no subsystems; reactions are grouped by the subsystem or pathway that their identifiers have in BiGG, VMH, KEGG or MetaCyc, so a group may be only a fragment of its pathway.

- Ampicillin [cytosol] + H+ [periplasm] → Ampicillin [extracellular space] + H+ [cytosol]. Ampicilin  transport out via proton antiport TtgABC system  cytoplasmexternal, encoded by (k141_7_92 and k141_7_93) or (k141_8_176 and k141_8_177).
- Ampicillin [periplasm] + H+ [periplasm] → Ampicillin [extracellular space] + H+ [cytosol]. Ampicilin  transport out via proton antiport TtgABC system  periplasmexternal, encoded by (k141_7_92 and k141_7_93) or (k141_8_176 and k141_8_177).
- Chloramphenicol [cytosol] + H+ [periplasm] → Chloramphenicol [extracellular space] + H+ [cytosol]. Chloramphenicol extrusion, encoded by (k141_7_92 and k141_7_93) or (k141_8_176 and k141_8_177).
- ATP [cytosol] + Chloramphenicol [cytosol] + H2O [cytosol] → ADP [cytosol] + Chloramphenicol [extracellular space] + H+ [cytosol] + Phosphate [cytosol]. Chloramphenicol extrusion via ABC system, encoded by k141_32_34.
- Formaldehyde [cytosol] + H+ [periplasm] → Formaldehyde [extracellular space] + H+ [cytosol]. Formaldehyde extrusion pump, encoded by k141_15_251 and k141_15_253 and k141_36_42.
- H+ [periplasm] + Indole [cytosol] → H+ [cytosol] + Indole [extracellular space]. Indole transport out via proton antiport  cytosolexternal, encoded by (k141_7_92 and k141_7_93) or (k141_8_176 and k141_8_177).
- H+ [periplasm] + Indole [periplasm] → H+ [cytosol] + Indole [extracellular space]. Indole transport out via proton antiport  periplasmexternal, encoded by (k141_7_92 and k141_7_93) or (k141_8_176 and k141_8_177).
- H+ [periplasm] + M-Xylene [cytosol] → H+ [cytosol] + M-Xylene [extracellular space]. M xylene  transport out via proton antiport  cytosolexternal, encoded by (k141_7_92 and k141_7_93) or (k141_8_176 and k141_8_177).
- H+ [periplasm] + M-Xylene [periplasm] → H+ [cytosol] + M-Xylene [extracellular space]. M xylene transport out via proton antiport  periplasmexternal, encoded by (k141_7_92 and k141_7_93) or (k141_8_176 and k141_8_177).
- ATP [cytosol] + H2O [cytosol] + Phenylethyl alcohol [cytosol] → ADP [cytosol] + H+ [cytosol] + Phenylethyl alcohol [extracellular space] + Phosphate [cytosol]. Phenylethanol extrusiont via ABC system, encoded by k141_32_34.
- H+ [periplasm] + P-methyltoluene [cytosol] → H+ [cytosol] + P-methyltoluene [extracellular space]. P xylene  transport out via proton antiport  cytosolexternal, encoded by (k141_7_92 and k141_7_93) or (k141_8_176 and k141_8_177).
- H+ [periplasm] + P-methyltoluene [periplasm] → H+ [cytosol] + P-methyltoluene [extracellular space]. P xylene transport out via proton antiport  periplasmexternal, encoded by (k141_7_92 and k141_7_93) or (k141_8_176 and k141_8_177).
- H+ [periplasm] + Toluene [cytosol] → H+ [cytosol] + Toluene [extracellular space]. Toluene  transport out via proton antiport  cytosolexternal, encoded by (k141_7_92 and k141_7_93) or (k141_8_176 and k141_8_177).
- H+ [periplasm] + Toluene [periplasm] → H+ [cytosol] + Toluene [extracellular space]. Toluene transport out via proton antiport  periplasmexternal, encoded by (k141_7_92 and k141_7_93) or (k141_8_176 and k141_8_177).
- H+ [periplasm] + Tetracycline [cytosol] → H+ [cytosol] + Tetracycline [extracellular space]. Tetracycline transport via TtgABC  system, encoded by (k141_7_92 and k141_7_93) or (k141_8_176 and k141_8_177).

Genes: k141_7_92, k141_7_93, k141_8_176, k141_8_177, k141_32_34, k141_15_251, k141_15_253, k141_36_42

Subsystem: Transport, solvent extrusion